modelPP_EST (edkerk/pcSecYeastSpecies): Reactions with no subsystem (part 120 of 129)
Organism: Komagataella phaffii GS115
18090 reactions and 849 genes.

reaction | equation | compartment | EC | gene rule | PMID
PAS_chr1-4_0353_folding_c: PAS_chr1-4_0353 folding into c | PAS_chr1-4_0353_peptide → PAS_chr1-4_0353_folding | cytoplasm | - | - | -
PAS_chr1-4_0353_misfold_c: PAS_chr1-4_0353 Misfolding | PAS_chr1-4_0353_folding → PAS_chr1-4_0353_misfolding | cytoplasm | - | - | -
PAS_chr1-4_0353_degradation_misfolding_c: PAS_chr1-4_0353 Misfolding | PAS_chr1-4_0353_misfolding → PAS_chr1-4_0353_subunit | cytoplasm | - | - | -
r_PAS_chr1-4_0353_subunit_degradation | 195 H2O + 195 ATP + PAS_chr1-4_0353_subunit → 195 H+ + 195 Phosphate + 10 L-Glutamine + 8 L-Glutamate + 195 ADP + 2 L-Methionine + 9 L-Serine + 14 L-Alanine + 10 L-Aspartate + 13 Glycine + 8 L-Asparagine + 13 L-Arginine + L-Tryptophan + 5 L-Phenylalanine + 9 L-Lysine + 5 L-Tyrosine + 6 L-Threonine + L-Cysteine + 13 L-Leucine + 3 L-Histidine + 9 L-Valine + 6 L-Proline + 6 L-Isoleucine | cytoplasm | - | - | -
PAS_chr1-4_0412_folding_c: PAS_chr1-4_0412 folding into c | PAS_chr1-4_0412_peptide → PAS_chr1-4_0412_folding | cytoplasm | - | - | -
PAS_chr1-4_0412_misfold_c: PAS_chr1-4_0412 Misfolding | PAS_chr1-4_0412_folding → PAS_chr1-4_0412_misfolding | cytoplasm | - | - | -
PAS_chr1-4_0412_degradation_misfolding_c: PAS_chr1-4_0412 Misfolding | PAS_chr1-4_0412_misfolding → PAS_chr1-4_0412_subunit | cytoplasm | - | - | -
r_PAS_chr1-4_0412_subunit_degradation | 101 H2O + 101 ATP + PAS_chr1-4_0412_subunit → 101 H+ + 101 Phosphate + 5 L-Glutamine + 3 L-Glutamate + 101 ADP + 2 L-Methionine + 4 L-Serine + 5 L-Alanine + 4 L-Aspartate + 2 Glycine + 2 L-Asparagine + 5 L-Arginine + 3 L-Phenylalanine + 14 L-Lysine + 3 L-Tyrosine + 7 L-Threonine + 7 L-Leucine + 7 L-Valine + 3 L-Proline + 3 L-Isoleucine | cytoplasm | - | - | -
PAS_chr1-4_0422_folding_c: PAS_chr1-4_0422 folding into c | PAS_chr1-4_0422_peptide → PAS_chr1-4_0422_folding | cytoplasm | - | - | -
PAS_chr1-4_0422_misfold_c: PAS_chr1-4_0422 Misfolding | PAS_chr1-4_0422_folding → PAS_chr1-4_0422_misfolding | cytoplasm | - | - | -
PAS_chr1-4_0422_degradation_misfolding_c: PAS_chr1-4_0422 Misfolding | PAS_chr1-4_0422_misfolding → PAS_chr1-4_0422_subunit | cytoplasm | - | - | -
r_PAS_chr1-4_0422_subunit_degradation | 250 H2O + 250 ATP + PAS_chr1-4_0422_subunit → 250 H+ + 250 Phosphate + 8 L-Glutamine + 18 L-Glutamate + 250 ADP + 3 L-Methionine + 13 L-Serine + 14 L-Alanine + 9 L-Aspartate + 13 Glycine + 3 L-Asparagine + 21 L-Arginine + 7 L-Phenylalanine + 19 L-Lysine + 7 L-Tyrosine + 8 L-Threonine + 19 L-Leucine + 4 L-Histidine + 10 L-Valine + 7 L-Proline + 11 L-Isoleucine | cytoplasm | - | - | -
PAS_chr1-4_0461_folding_c: PAS_chr1-4_0461 folding into c | PAS_chr1-4_0461_peptide → PAS_chr1-4_0461_folding | cytoplasm | - | - | -
PAS_chr1-4_0461_misfold_c: PAS_chr1-4_0461 Misfolding | PAS_chr1-4_0461_folding → PAS_chr1-4_0461_misfolding | cytoplasm | - | - | -
PAS_chr1-4_0461_degradation_misfolding_c: PAS_chr1-4_0461 Misfolding | PAS_chr1-4_0461_misfolding → PAS_chr1-4_0461_subunit | cytoplasm | - | - | -
r_PAS_chr1-4_0461_subunit_degradation | 514 H2O + 514 ATP + PAS_chr1-4_0461_subunit → 514 H+ + 514 Phosphate + 18 L-Glutamine + 27 L-Glutamate + 514 ADP + 16 L-Methionine + 19 L-Serine + 20 L-Alanine + 26 L-Aspartate + 25 Glycine + 19 L-Asparagine + 20 L-Arginine + 3 L-Tryptophan + 15 L-Phenylalanine + 33 L-Lysine + 12 L-Tyrosine + 27 L-Threonine + 5 L-Cysteine + 31 L-Leucine + 7 L-Histidine + 36 L-Valine + 9 L-Proline + 29 L-Isoleucine | cytoplasm | - | - | -
PAS_chr1-4_0471_folding_c: PAS_chr1-4_0471 folding into c | PAS_chr1-4_0471_peptide → PAS_chr1-4_0471_folding | cytoplasm | - | - | -
PAS_chr1-4_0471_misfold_c: PAS_chr1-4_0471 Misfolding | PAS_chr1-4_0471_folding → PAS_chr1-4_0471_misfolding | cytoplasm | - | - | -
PAS_chr1-4_0471_degradation_misfolding_c: PAS_chr1-4_0471 Misfolding | PAS_chr1-4_0471_misfolding → PAS_chr1-4_0471_subunit | cytoplasm | - | - | -
r_PAS_chr1-4_0471_subunit_degradation | 341 H2O + 341 ATP + PAS_chr1-4_0471_subunit → 341 H+ + 341 Phosphate + 6 L-Glutamine + 29 L-Glutamate + 341 ADP + 4 L-Methionine + 16 L-Serine + 33 L-Alanine + 14 L-Aspartate + 11 Glycine + 15 L-Asparagine + 13 L-Arginine + 6 L-Tryptophan + 10 L-Phenylalanine + 10 L-Lysine + 7 L-Tyrosine + 13 L-Threonine + 2 L-Cysteine + 17 L-Leucine + 4 L-Histidine + 19 L-Valine + 17 L-Proline + 18 L-Isoleucine | cytoplasm | - | - | -
PAS_chr1-4_0490_Post_translation_PSTA_sec_RAC_complex | PAS_chr1-4_0490_peptide → PAS_chr1-4_0490_translocate_1 | cytoplasm | - | - | -
PAS_chr1-4_0490_Post_translation_PSTA_sec_Ssa1_Ydj1_Snl1_complex | H2O + ATP + PAS_chr1-4_0490_translocate_1 → H+ + Phosphate + ADP + PAS_chr1-4_0490_translocate_2 | cytoplasm | - | - | -
PAS_chr1-4_0490_Post_translation_PSTA_sec_SEC61SEC63C_complex | PAS_chr1-4_0490_translocate_2 → PAS_chr1-4_0490_translocate_3 | cytoplasm | - | - | -
PAS_chr1-4_0491_folding_c: PAS_chr1-4_0491 folding into c | PAS_chr1-4_0491_peptide → PAS_chr1-4_0491_folding | cytoplasm | - | - | -
PAS_chr1-4_0491_misfold_c: PAS_chr1-4_0491 Misfolding | PAS_chr1-4_0491_folding → PAS_chr1-4_0491_misfolding | cytoplasm | - | - | -
PAS_chr1-4_0491_degradation_misfolding_c: PAS_chr1-4_0491 Misfolding | PAS_chr1-4_0491_misfolding → PAS_chr1-4_0491_subunit | cytoplasm | - | - | -
r_PAS_chr1-4_0491_subunit_degradation | 188 H2O + 188 ATP + PAS_chr1-4_0491_subunit → 188 H+ + 188 Phosphate + 11 L-Glutamate + 188 ADP + 6 L-Methionine + 8 L-Serine + 9 L-Alanine + 2 L-Aspartate + 12 Glycine + 7 L-Asparagine + 13 L-Arginine + 6 L-Phenylalanine + 15 L-Lysine + 5 L-Tyrosine + 6 L-Threonine + L-Cysteine + 15 L-Leucine + 3 L-Histidine + 14 L-Valine + 7 L-Proline + 6 L-Isoleucine | cytoplasm | - | - | -
PAS_chr1-4_0504_folding_c: PAS_chr1-4_0504 folding into c | PAS_chr1-4_0504_peptide → PAS_chr1-4_0504_folding | cytoplasm | - | - | -
PAS_chr1-4_0504_misfold_c: PAS_chr1-4_0504 Misfolding | PAS_chr1-4_0504_folding → PAS_chr1-4_0504_misfolding | cytoplasm | - | - | -
PAS_chr1-4_0504_degradation_misfolding_c: PAS_chr1-4_0504 Misfolding | PAS_chr1-4_0504_misfolding → PAS_chr1-4_0504_subunit | cytoplasm | - | - | -
r_PAS_chr1-4_0504_subunit_degradation | 72 H2O + 72 ATP + PAS_chr1-4_0504_subunit → 72 H+ + 72 Phosphate + 3 L-Glutamine + 2 L-Glutamate + 72 ADP + 2 L-Methionine + 4 L-Serine + 3 L-Alanine + L-Aspartate + 5 Glycine + 3 L-Asparagine + 8 L-Arginine + L-Tryptophan + 3 L-Phenylalanine + 3 L-Lysine + 3 L-Tyrosine + 4 L-Cysteine + 2 L-Leucine + 4 L-Histidine + 2 L-Valine + L-Proline + 3 L-Isoleucine | cytoplasm | - | - | -
PAS_chr1-4_0507_folding_c: PAS_chr1-4_0507 folding into c | PAS_chr1-4_0507_peptide → PAS_chr1-4_0507_folding | cytoplasm | - | - | -
PAS_chr1-4_0507_misfold_c: PAS_chr1-4_0507 Misfolding | PAS_chr1-4_0507_folding → PAS_chr1-4_0507_misfolding | cytoplasm | - | - | -
PAS_chr1-4_0507_degradation_misfolding_c: PAS_chr1-4_0507 Misfolding | PAS_chr1-4_0507_misfolding → PAS_chr1-4_0507_subunit | cytoplasm | - | - | -
r_PAS_chr1-4_0507_subunit_degradation | 562 H2O + 562 ATP + PAS_chr1-4_0507_subunit → 562 H+ + 562 Phosphate + 20 L-Glutamine + 41 L-Glutamate + 562 ADP + 8 L-Methionine + 43 L-Serine + 20 L-Alanine + 27 L-Aspartate + 18 Glycine + 21 L-Asparagine + 30 L-Arginine + L-Tryptophan + 18 L-Phenylalanine + 30 L-Lysine + 20 L-Tyrosine + 20 L-Threonine + 7 L-Cysteine + 39 L-Leucine + 14 L-Histidine + 20 L-Valine + 17 L-Proline + 20 L-Isoleucine | cytoplasm | - | - | -
PAS_chr1-4_0521_folding_c: PAS_chr1-4_0521 folding into c | PAS_chr1-4_0521_peptide → PAS_chr1-4_0521_folding | cytoplasm | - | - | -
PAS_chr1-4_0521_misfold_c: PAS_chr1-4_0521 Misfolding | PAS_chr1-4_0521_folding → PAS_chr1-4_0521_misfolding | cytoplasm | - | - | -
PAS_chr1-4_0521_degradation_misfolding_c: PAS_chr1-4_0521 Misfolding | PAS_chr1-4_0521_misfolding → PAS_chr1-4_0521_subunit | cytoplasm | - | - | -
r_PAS_chr1-4_0521_subunit_degradation | 889 H2O + 889 ATP + PAS_chr1-4_0521_subunit → 889 H+ + 889 Phosphate + 28 L-Glutamine + 81 L-Glutamate + 889 ADP + 19 L-Methionine + 56 L-Serine + 28 L-Alanine + 62 L-Aspartate + 36 Glycine + 30 L-Asparagine + 39 L-Arginine + 3 L-Tryptophan + 26 L-Phenylalanine + 69 L-Lysine + 18 L-Tyrosine + 23 L-Threonine + L-Cysteine + 55 L-Leucine + 13 L-Histidine + 33 L-Valine + 33 L-Proline + 32 L-Isoleucine | cytoplasm | - | - | -
PAS_chr1-4_0567_folding_c: PAS_chr1-4_0567 folding into c | PAS_chr1-4_0567_peptide → PAS_chr1-4_0567_folding | cytoplasm | - | - | -
PAS_chr1-4_0567_misfold_c: PAS_chr1-4_0567 Misfolding | PAS_chr1-4_0567_folding → PAS_chr1-4_0567_misfolding | cytoplasm | - | - | -
PAS_chr1-4_0567_degradation_misfolding_c: PAS_chr1-4_0567 Misfolding | PAS_chr1-4_0567_misfolding → PAS_chr1-4_0567_subunit | cytoplasm | - | - | -
r_PAS_chr1-4_0567_subunit_degradation | 344 H2O + 344 ATP + PAS_chr1-4_0567_subunit → 344 H+ + 344 Phosphate + 11 L-Glutamine + 15 L-Glutamate + 344 ADP + 7 L-Methionine + 22 L-Serine + 20 L-Alanine + 20 L-Aspartate + 17 Glycine + 11 L-Asparagine + 15 L-Arginine + 3 L-Tryptophan + 6 L-Phenylalanine + 15 L-Lysine + 13 L-Tyrosine + 11 L-Threonine + 2 L-Cysteine + 25 L-Leucine + 7 L-Histidine + 17 L-Valine + 11 L-Proline + 18 L-Isoleucine | cytoplasm | - | - | -
PAS_chr1-4_0589_folding_c: PAS_chr1-4_0589 folding into c | PAS_chr1-4_0589_peptide → PAS_chr1-4_0589_folding | cytoplasm | - | - | -
PAS_chr1-4_0589_misfold_c: PAS_chr1-4_0589 Misfolding | PAS_chr1-4_0589_folding → PAS_chr1-4_0589_misfolding | cytoplasm | - | - | -
PAS_chr1-4_0589_degradation_misfolding_c: PAS_chr1-4_0589 Misfolding | PAS_chr1-4_0589_misfolding → PAS_chr1-4_0589_subunit | cytoplasm | - | - | -
r_PAS_chr1-4_0589_subunit_degradation | 341 H2O + 341 ATP + PAS_chr1-4_0589_subunit → 341 H+ + 341 Phosphate + 11 L-Glutamine + 13 L-Glutamate + 341 ADP + 5 L-Methionine + 22 L-Serine + 26 L-Alanine + 9 L-Aspartate + 29 Glycine + 4 L-Asparagine + 18 L-Arginine + 3 L-Tryptophan + 5 L-Phenylalanine + 20 L-Lysine + 8 L-Tyrosine + 15 L-Threonine + L-Cysteine + 19 L-Leucine + 4 L-Histidine + 18 L-Valine + 15 L-Proline + 19 L-Isoleucine | cytoplasm | - | - | -
PAS_chr1-4_0680_folding_c: PAS_chr1-4_0680 folding into c | PAS_chr1-4_0680_peptide → PAS_chr1-4_0680_folding | cytoplasm | - | - | -
PAS_chr1-4_0680_misfold_c: PAS_chr1-4_0680 Misfolding | PAS_chr1-4_0680_folding → PAS_chr1-4_0680_misfolding | cytoplasm | - | - | -
PAS_chr1-4_0680_degradation_misfolding_c: PAS_chr1-4_0680 Misfolding | PAS_chr1-4_0680_misfolding → PAS_chr1-4_0680_subunit | cytoplasm | - | - | -
r_PAS_chr1-4_0680_subunit_degradation | 240 H2O + 240 ATP + PAS_chr1-4_0680_subunit → 240 H+ + 240 Phosphate + 4 L-Glutamine + 9 L-Glutamate + 240 ADP + 4 L-Methionine + 14 L-Serine + 10 L-Alanine + 6 L-Aspartate + 13 Glycine + 8 L-Asparagine + 12 L-Arginine + 11 L-Phenylalanine + 19 L-Lysine + 8 L-Tyrosine + 9 L-Threonine + L-Cysteine + 8 L-Leucine + 9 L-Histidine + 20 L-Valine + 11 L-Proline + 10 L-Isoleucine | cytoplasm | - | - | -
PAS_chr2-1_0022_folding_c: PAS_chr2-1_0022 folding into c | PAS_chr2-1_0022_peptide → PAS_chr2-1_0022_folding | cytoplasm | - | - | -
PAS_chr2-1_0022_misfold_c: PAS_chr2-1_0022 Misfolding | PAS_chr2-1_0022_folding → PAS_chr2-1_0022_misfolding | cytoplasm | - | - | -
PAS_chr2-1_0022_degradation_misfolding_c: PAS_chr2-1_0022 Misfolding | PAS_chr2-1_0022_misfolding → PAS_chr2-1_0022_subunit | cytoplasm | - | - | -
r_PAS_chr2-1_0022_subunit_degradation | 317 H2O + 317 ATP + PAS_chr2-1_0022_subunit → 317 H+ + 317 Phosphate + 8 L-Glutamine + 19 L-Glutamate + 317 ADP + 4 L-Methionine + 10 L-Serine + 18 L-Alanine + 6 L-Aspartate + 16 Glycine + 14 L-Asparagine + 16 L-Arginine + L-Tryptophan + 10 L-Phenylalanine + 21 L-Lysine + 14 L-Tyrosine + 9 L-Threonine + 2 L-Cysteine + 26 L-Leucine + 4 L-Histidine + 17 L-Valine + 11 L-Proline + 19 L-Isoleucine | cytoplasm | - | - | -
PAS_chr2-1_0086_folding_c: PAS_chr2-1_0086 folding into c | PAS_chr2-1_0086_peptide → PAS_chr2-1_0086_folding | cytoplasm | - | - | -
PAS_chr2-1_0086_misfold_c: PAS_chr2-1_0086 Misfolding | PAS_chr2-1_0086_folding → PAS_chr2-1_0086_misfolding | cytoplasm | - | - | -
PAS_chr2-1_0086_degradation_misfolding_c: PAS_chr2-1_0086 Misfolding | PAS_chr2-1_0086_misfolding → PAS_chr2-1_0086_subunit | cytoplasm | - | - | -
r_PAS_chr2-1_0086_subunit_degradation | 205 H2O + 205 ATP + PAS_chr2-1_0086_subunit → 205 H+ + 205 Phosphate + 8 L-Glutamine + 11 L-Glutamate + 205 ADP + 2 L-Methionine + 14 L-Serine + 19 L-Alanine + 3 L-Aspartate + 9 Glycine + 3 L-Asparagine + 15 L-Arginine + L-Tryptophan + 8 L-Phenylalanine + 28 L-Lysine + L-Tyrosine + 7 L-Threonine + 6 L-Leucine + 4 L-Histidine + 5 L-Valine + 3 L-Proline + 12 L-Isoleucine | cytoplasm | - | - | -
PAS_chr2-1_0087_folding_c: PAS_chr2-1_0087 folding into c | PAS_chr2-1_0087_peptide → PAS_chr2-1_0087_folding | cytoplasm | - | - | -
PAS_chr2-1_0087_misfold_c: PAS_chr2-1_0087 Misfolding | PAS_chr2-1_0087_folding → PAS_chr2-1_0087_misfolding | cytoplasm | - | - | -
PAS_chr2-1_0087_degradation_misfolding_c: PAS_chr2-1_0087 Misfolding | PAS_chr2-1_0087_misfolding → PAS_chr2-1_0087_subunit | cytoplasm | - | - | -
r_PAS_chr2-1_0087_subunit_degradation | 139 H2O + 139 ATP + PAS_chr2-1_0087_subunit → 139 H+ + 139 Phosphate + 3 L-Glutamine + 3 L-Glutamate + 139 ADP + 3 L-Methionine + 9 L-Serine + 8 L-Alanine + 4 L-Aspartate + 10 Glycine + 7 L-Asparagine + 3 L-Arginine + 3 L-Phenylalanine + 12 L-Lysine + 5 L-Tyrosine + 8 L-Threonine + L-Cysteine + 13 L-Leucine + 6 L-Valine + 2 L-Proline + 8 L-Isoleucine | cytoplasm | - | - | -
PAS_chr2-1_0105_folding_c: PAS_chr2-1_0105 folding into c | PAS_chr2-1_0105_peptide → PAS_chr2-1_0105_folding | cytoplasm | - | - | -
PAS_chr2-1_0105_misfold_c: PAS_chr2-1_0105 Misfolding | PAS_chr2-1_0105_folding → PAS_chr2-1_0105_misfolding | cytoplasm | - | - | -
PAS_chr2-1_0105_degradation_misfolding_c: PAS_chr2-1_0105 Misfolding | PAS_chr2-1_0105_misfolding → PAS_chr2-1_0105_subunit | cytoplasm | - | - | -
r_PAS_chr2-1_0105_subunit_degradation | 708 H2O + 708 ATP + PAS_chr2-1_0105_subunit → 708 H+ + 708 Phosphate + 19 L-Glutamine + 35 L-Glutamate + 708 ADP + 6 L-Methionine + 45 L-Serine + 37 L-Alanine + 24 L-Aspartate + 34 Glycine + 25 L-Asparagine + 23 L-Arginine + L-Tryptophan + 12 L-Phenylalanine + 33 L-Lysine + 17 L-Tyrosine + 42 L-Threonine + 9 L-Cysteine + 60 L-Leucine + 8 L-Histidine + 43 L-Valine + 32 L-Proline + 41 L-Isoleucine | cytoplasm | - | - | -
PAS_chr2-1_0122_folding_c: PAS_chr2-1_0122 folding into c | PAS_chr2-1_0122_peptide → PAS_chr2-1_0122_folding | cytoplasm | - | - | -
PAS_chr2-1_0122_misfold_c: PAS_chr2-1_0122 Misfolding | PAS_chr2-1_0122_folding → PAS_chr2-1_0122_misfolding | cytoplasm | - | - | -
PAS_chr2-1_0122_degradation_misfolding_c: PAS_chr2-1_0122 Misfolding | PAS_chr2-1_0122_misfolding → PAS_chr2-1_0122_subunit | cytoplasm | - | - | -
r_PAS_chr2-1_0122_subunit_degradation | 344 H2O + 344 ATP + PAS_chr2-1_0122_subunit → 344 H+ + 344 Phosphate + 7 L-Glutamine + 18 L-Glutamate + 344 ADP + 9 L-Methionine + 18 L-Serine + 27 L-Alanine + 11 L-Aspartate + 26 Glycine + 10 L-Asparagine + 8 L-Arginine + 3 L-Tryptophan + 8 L-Phenylalanine + 17 L-Lysine + 7 L-Tyrosine + 21 L-Threonine + 4 L-Cysteine + 23 L-Leucine + 8 L-Histidine + 21 L-Valine + 7 L-Proline + 13 L-Isoleucine | cytoplasm | - | - | -
PAS_chr2-1_0164_folding_c: PAS_chr2-1_0164 folding into c | PAS_chr2-1_0164_peptide → PAS_chr2-1_0164_folding | cytoplasm | - | - | -
PAS_chr2-1_0164_misfold_c: PAS_chr2-1_0164 Misfolding | PAS_chr2-1_0164_folding → PAS_chr2-1_0164_misfolding | cytoplasm | - | - | -
PAS_chr2-1_0164_degradation_misfolding_c: PAS_chr2-1_0164 Misfolding | PAS_chr2-1_0164_misfolding → PAS_chr2-1_0164_subunit | cytoplasm | - | - | -
r_PAS_chr2-1_0164_subunit_degradation | 1285 H2O + 1285 ATP + PAS_chr2-1_0164_subunit → 1285 H+ + 1285 Phosphate + 41 L-Glutamine + 62 L-Glutamate + 1285 ADP + 19 L-Methionine + 86 L-Serine + 33 L-Alanine + 58 L-Aspartate + 44 Glycine + 59 L-Asparagine + 52 L-Arginine + 10 L-Tryptophan + 67 L-Phenylalanine + 59 L-Lysine + 35 L-Tyrosine + 48 L-Threonine + 8 L-Cysteine + 149 L-Leucine + 16 L-Histidine + 54 L-Valine + 33 L-Proline + 57 L-Isoleucine | cytoplasm | - | - | -
PAS_chr2-1_0188_folding_c: PAS_chr2-1_0188 folding into c | PAS_chr2-1_0188_peptide → PAS_chr2-1_0188_folding | cytoplasm | - | - | -
PAS_chr2-1_0188_misfold_c: PAS_chr2-1_0188 Misfolding | PAS_chr2-1_0188_folding → PAS_chr2-1_0188_misfolding | cytoplasm | - | - | -
PAS_chr2-1_0188_degradation_misfolding_c: PAS_chr2-1_0188 Misfolding | PAS_chr2-1_0188_misfolding → PAS_chr2-1_0188_subunit | cytoplasm | - | - | -
r_PAS_chr2-1_0188_subunit_degradation | 325 H2O + 325 ATP + PAS_chr2-1_0188_subunit → 325 H+ + 325 Phosphate + 9 L-Glutamine + 18 L-Glutamate + 325 ADP + 6 L-Methionine + 21 L-Serine + 19 L-Alanine + 12 L-Aspartate + 22 Glycine + 15 L-Asparagine + 10 L-Arginine + 2 L-Tryptophan + 8 L-Phenylalanine + 16 L-Lysine + 9 L-Tyrosine + 15 L-Threonine + 25 L-Leucine + 4 L-Histidine + 16 L-Valine + 10 L-Proline + 14 L-Isoleucine | cytoplasm | - | - | -
PAS_chr2-1_0222_folding_c: PAS_chr2-1_0222 folding into c | PAS_chr2-1_0222_peptide → PAS_chr2-1_0222_folding | cytoplasm | - | - | -
PAS_chr2-1_0222_misfold_c: PAS_chr2-1_0222 Misfolding | PAS_chr2-1_0222_folding → PAS_chr2-1_0222_misfolding | cytoplasm | - | - | -
PAS_chr2-1_0222_degradation_misfolding_c: PAS_chr2-1_0222 Misfolding | PAS_chr2-1_0222_misfolding → PAS_chr2-1_0222_subunit | cytoplasm | - | - | -
r_PAS_chr2-1_0222_subunit_degradation | 991 H2O + 991 ATP + PAS_chr2-1_0222_subunit → 991 H+ + 991 Phosphate + 23 L-Glutamine + 38 L-Glutamate + 991 ADP + 16 L-Methionine + 73 L-Serine + 35 L-Alanine + 52 L-Aspartate + 41 Glycine + 42 L-Asparagine + 30 L-Arginine + 12 L-Tryptophan + 37 L-Phenylalanine + 52 L-Lysine + 18 L-Tyrosine + 49 L-Threonine + 2 L-Cysteine + 80 L-Leucine + 17 L-Histidine + 80 L-Valine + 24 L-Proline + 43 L-Isoleucine | cytoplasm | - | - | -
PAS_chr2-1_0267_folding_c: PAS_chr2-1_0267 folding into c | PAS_chr2-1_0267_peptide → PAS_chr2-1_0267_folding | cytoplasm | - | - | -
PAS_chr2-1_0267_misfold_c: PAS_chr2-1_0267 Misfolding | PAS_chr2-1_0267_folding → PAS_chr2-1_0267_misfolding | cytoplasm | - | - | -
PAS_chr2-1_0267_degradation_misfolding_c: PAS_chr2-1_0267 Misfolding | PAS_chr2-1_0267_misfolding → PAS_chr2-1_0267_subunit | cytoplasm | - | - | -
r_PAS_chr2-1_0267_subunit_degradation | 1140 H2O + 1140 ATP + PAS_chr2-1_0267_subunit → 1140 H+ + 1140 Phosphate + 29 L-Glutamine + 56 L-Glutamate + 1140 ADP + 12 L-Methionine + 80 L-Serine + 56 L-Alanine + 62 L-Aspartate + 56 Glycine + 39 L-Asparagine + 50 L-Arginine + 13 L-Tryptophan + 56 L-Phenylalanine + 43 L-Lysine + 27 L-Tyrosine + 44 L-Threonine + 9 L-Cysteine + 79 L-Leucine + 20 L-Histidine + 68 L-Valine + 25 L-Proline + 54 L-Isoleucine | cytoplasm | - | - | -
PAS_chr2-1_0291_folding_c: PAS_chr2-1_0291 folding into c | PAS_chr2-1_0291_peptide → PAS_chr2-1_0291_folding | cytoplasm | - | - | -
PAS_chr2-1_0291_misfold_c: PAS_chr2-1_0291 Misfolding | PAS_chr2-1_0291_folding → PAS_chr2-1_0291_misfolding | cytoplasm | - | - | -
PAS_chr2-1_0291_degradation_misfolding_c: PAS_chr2-1_0291 Misfolding | PAS_chr2-1_0291_misfolding → PAS_chr2-1_0291_subunit | cytoplasm | - | - | -
r_PAS_chr2-1_0291_subunit_degradation | 360 H2O + 360 ATP + PAS_chr2-1_0291_subunit → 360 H+ + 360 Phosphate + 15 L-Glutamine + 18 L-Glutamate + 360 ADP + 5 L-Methionine + 18 L-Serine + 28 L-Alanine + 25 L-Aspartate + 21 Glycine + 13 L-Asparagine + 14 L-Arginine + L-Tryptophan + 7 L-Phenylalanine + 12 L-Lysine + 9 L-Tyrosine + 18 L-Threonine + 30 L-Leucine + 5 L-Histidine + 20 L-Valine + 9 L-Proline + 10 L-Isoleucine | cytoplasm | - | - | -
PAS_chr2-1_0362_folding_c: PAS_chr2-1_0362 folding into c | PAS_chr2-1_0362_peptide → PAS_chr2-1_0362_folding | cytoplasm | - | - | -
PAS_chr2-1_0362_misfold_c: PAS_chr2-1_0362 Misfolding | PAS_chr2-1_0362_folding → PAS_chr2-1_0362_misfolding | cytoplasm | - | - | -
PAS_chr2-1_0362_degradation_misfolding_c: PAS_chr2-1_0362 Misfolding | PAS_chr2-1_0362_misfolding → PAS_chr2-1_0362_subunit | cytoplasm | - | - | -
r_PAS_chr2-1_0362_subunit_degradation | 154 H2O + 154 ATP + PAS_chr2-1_0362_subunit → 154 H+ + 154 Phosphate + 2 L-Glutamine + 5 L-Glutamate + 154 ADP + 3 L-Methionine + 7 L-Serine + 14 L-Alanine + 4 L-Aspartate + 3 Glycine + 7 L-Asparagine + 19 L-Arginine + 2 L-Phenylalanine + 12 L-Lysine + 4 L-Tyrosine + 2 L-Threonine + 5 L-Cysteine + 6 L-Leucine + 3 L-Histidine + 11 L-Valine + 6 L-Proline + 5 L-Isoleucine | cytoplasm | - | - | -
PAS_chr2-1_0380_folding_c: PAS_chr2-1_0380 folding into c | PAS_chr2-1_0380_peptide → PAS_chr2-1_0380_folding | cytoplasm | - | - | -
PAS_chr2-1_0380_misfold_c: PAS_chr2-1_0380 Misfolding | PAS_chr2-1_0380_folding → PAS_chr2-1_0380_misfolding | cytoplasm | - | - | -
PAS_chr2-1_0380_degradation_misfolding_c: PAS_chr2-1_0380 Misfolding | PAS_chr2-1_0380_misfolding → PAS_chr2-1_0380_subunit | cytoplasm | - | - | -
r_PAS_chr2-1_0380_subunit_degradation | 657 H2O + 657 ATP + PAS_chr2-1_0380_subunit → 657 H+ + 657 Phosphate + 21 L-Glutamine + 42 L-Glutamate + 657 ADP + 12 L-Methionine + 29 L-Serine + 37 L-Alanine + 39 L-Aspartate + 19 Glycine + 25 L-Asparagine + 30 L-Arginine + 4 L-Tryptophan + 19 L-Phenylalanine + 29 L-Lysine + 13 L-Tyrosine + 27 L-Threonine + 13 L-Cysteine + 47 L-Leucine + 12 L-Histidine + 38 L-Valine + 21 L-Proline + 30 L-Isoleucine | cytoplasm | - | - | -
PAS_chr2-1_0410_folding_c: PAS_chr2-1_0410 folding into c | PAS_chr2-1_0410_peptide → PAS_chr2-1_0410_folding | cytoplasm | - | - | -
PAS_chr2-1_0410_misfold_c: PAS_chr2-1_0410 Misfolding | PAS_chr2-1_0410_folding → PAS_chr2-1_0410_misfolding | cytoplasm | - | - | -
PAS_chr2-1_0410_degradation_misfolding_c: PAS_chr2-1_0410 Misfolding | PAS_chr2-1_0410_misfolding → PAS_chr2-1_0410_subunit | cytoplasm | - | - | -
r_PAS_chr2-1_0410_subunit_degradation | 377 H2O + 377 ATP + PAS_chr2-1_0410_subunit → 377 H+ + 377 Phosphate + 13 L-Glutamine + 19 L-Glutamate + 377 ADP + 11 L-Methionine + 27 L-Serine + 20 L-Alanine + 13 L-Aspartate + 6 Glycine + 17 L-Asparagine + 11 L-Arginine + 4 L-Tryptophan + 9 L-Phenylalanine + 33 L-Lysine + 5 L-Tyrosine + 15 L-Threonine + 5 L-Cysteine + 25 L-Leucine + 5 L-Histidine + 16 L-Valine + 16 L-Proline + 21 L-Isoleucine | cytoplasm | - | - | -
PAS_chr2-1_0482_folding_c: PAS_chr2-1_0482 folding into c | PAS_chr2-1_0482_peptide → PAS_chr2-1_0482_folding | cytoplasm | - | - | -
PAS_chr2-1_0482_misfold_c: PAS_chr2-1_0482 Misfolding | PAS_chr2-1_0482_folding → PAS_chr2-1_0482_misfolding | cytoplasm | - | - | -
PAS_chr2-1_0482_degradation_misfolding_c: PAS_chr2-1_0482 Misfolding | PAS_chr2-1_0482_misfolding → PAS_chr2-1_0482_subunit | cytoplasm | - | - | -
r_PAS_chr2-1_0482_subunit_degradation | 169 H2O + 169 ATP + PAS_chr2-1_0482_subunit → 169 H+ + 169 Phosphate + 4 L-Glutamine + 6 L-Glutamate + 169 ADP + 4 L-Methionine + 6 L-Serine + 8 L-Alanine + 6 L-Aspartate + 11 Glycine + 8 L-Asparagine + 9 L-Arginine + L-Tryptophan + 7 L-Phenylalanine + 10 L-Lysine + 2 L-Tyrosine + 7 L-Threonine + L-Cysteine + 10 L-Leucine + 4 L-Histidine + 11 L-Valine + 3 L-Proline + 13 L-Isoleucine | cytoplasm | - | - | -
PAS_chr2-1_0483_folding_c: PAS_chr2-1_0483 folding into c | PAS_chr2-1_0483_peptide → PAS_chr2-1_0483_folding | cytoplasm | - | - | -
PAS_chr2-1_0483_misfold_c: PAS_chr2-1_0483 Misfolding | PAS_chr2-1_0483_folding → PAS_chr2-1_0483_misfolding | cytoplasm | - | - | -
PAS_chr2-1_0483_degradation_misfolding_c: PAS_chr2-1_0483 Misfolding | PAS_chr2-1_0483_misfolding → PAS_chr2-1_0483_subunit | cytoplasm | - | - | -
r_PAS_chr2-1_0483_subunit_degradation | 66 H2O + 66 ATP + PAS_chr2-1_0483_subunit → 66 H+ + 66 Phosphate + 4 L-Glutamine + 66 ADP + 2 L-Methionine + L-Serine + 2 L-Alanine + 2 Glycine + 5 L-Asparagine + 7 L-Arginine + 2 L-Tryptophan + L-Phenylalanine + 10 L-Lysine + L-Tyrosine + 4 L-Threonine + 5 L-Leucine + L-Histidine + L-Valine + 3 L-Proline + L-Isoleucine | cytoplasm | - | - | -
PAS_chr2-1_0486_folding_c: PAS_chr2-1_0486 folding into c | PAS_chr2-1_0486_peptide → PAS_chr2-1_0486_folding | cytoplasm | - | - | -
PAS_chr2-1_0486_misfold_c: PAS_chr2-1_0486 Misfolding | PAS_chr2-1_0486_folding → PAS_chr2-1_0486_misfolding | cytoplasm | - | - | -
PAS_chr2-1_0486_degradation_misfolding_c: PAS_chr2-1_0486 Misfolding | PAS_chr2-1_0486_misfolding → PAS_chr2-1_0486_subunit | cytoplasm | - | - | -
r_PAS_chr2-1_0486_subunit_degradation | 166 H2O + 166 ATP + PAS_chr2-1_0486_subunit → 166 H+ + 166 Phosphate + 7 L-Glutamine + 6 L-Glutamate + 166 ADP + 2 L-Methionine + 9 L-Serine + 4 L-Alanine + 7 L-Aspartate + 7 Glycine + 5 L-Asparagine + 10 L-Arginine + 2 L-Phenylalanine + 17 L-Lysine + 3 L-Tyrosine + 8 L-Threonine + 5 L-Cysteine + 14 L-Leucine + 2 L-Histidine + 6 L-Valine + 6 L-Proline + 9 L-Isoleucine | cytoplasm | - | - | -
PAS_chr2-1_0584_folding_c: PAS_chr2-1_0584 folding into c | PAS_chr2-1_0584_peptide → PAS_chr2-1_0584_folding | cytoplasm | - | - | -
PAS_chr2-1_0584_misfold_c: PAS_chr2-1_0584 Misfolding | PAS_chr2-1_0584_folding → PAS_chr2-1_0584_misfolding | cytoplasm | - | - | -
PAS_chr2-1_0584_degradation_misfolding_c: PAS_chr2-1_0584 Misfolding | PAS_chr2-1_0584_misfolding → PAS_chr2-1_0584_subunit | cytoplasm | - | - | -
r_PAS_chr2-1_0584_subunit_degradation | 201 H2O + 201 ATP + PAS_chr2-1_0584_subunit → 201 H+ + 201 Phosphate + 4 L-Glutamine + 5 L-Glutamate + 201 ADP + 3 L-Methionine + 8 L-Serine + 9 L-Alanine + 4 L-Aspartate + 10 Glycine + 7 L-Asparagine + 11 L-Arginine + L-Tryptophan + 8 L-Phenylalanine + 21 L-Lysine + 5 L-Tyrosine + 13 L-Threonine + 2 L-Cysteine + 7 L-Leucine + 6 L-Histidine + 14 L-Valine + 8 L-Proline + 10 L-Isoleucine | cytoplasm | - | - | -
PAS_chr2-1_0597_folding_c: PAS_chr2-1_0597 folding into c | PAS_chr2-1_0597_peptide → PAS_chr2-1_0597_folding | cytoplasm | - | - | -
PAS_chr2-1_0597_misfold_c: PAS_chr2-1_0597 Misfolding | PAS_chr2-1_0597_folding → PAS_chr2-1_0597_misfolding | cytoplasm | - | - | -
PAS_chr2-1_0597_degradation_misfolding_c: PAS_chr2-1_0597 Misfolding | PAS_chr2-1_0597_misfolding → PAS_chr2-1_0597_subunit | cytoplasm | - | - | -
r_PAS_chr2-1_0597_subunit_degradation | 167 H2O + 167 ATP + PAS_chr2-1_0597_subunit → 167 H+ + 167 Phosphate + 3 L-Glutamine + 16 L-Glutamate + 167 ADP + 3 L-Methionine + 8 L-Serine + 6 L-Alanine + 10 L-Aspartate + 9 Glycine + 5 L-Asparagine + 2 L-Arginine + 3 L-Tryptophan + 8 L-Phenylalanine + 14 L-Lysine + L-Tyrosine + 11 L-Threonine + 2 L-Cysteine + 9 L-Leucine + L-Histidine + 7 L-Valine + 4 L-Proline + 8 L-Isoleucine | cytoplasm | - | - | -
PAS_chr2-1_0634_folding_c: PAS_chr2-1_0634 folding into c | PAS_chr2-1_0634_peptide → PAS_chr2-1_0634_folding | cytoplasm | - | - | -
PAS_chr2-1_0634_misfold_c: PAS_chr2-1_0634 Misfolding | PAS_chr2-1_0634_folding → PAS_chr2-1_0634_misfolding | cytoplasm | - | - | -
PAS_chr2-1_0634_degradation_misfolding_c: PAS_chr2-1_0634 Misfolding | PAS_chr2-1_0634_misfolding → PAS_chr2-1_0634_subunit | cytoplasm | - | - | -
r_PAS_chr2-1_0634_subunit_degradation | 106 H2O + 106 ATP + PAS_chr2-1_0634_subunit → 106 H+ + 106 Phosphate + 4 L-Glutamine + 3 L-Glutamate + 106 ADP + 3 L-Methionine + 5 L-Serine + 7 L-Alanine + 3 L-Aspartate + 4 Glycine + L-Asparagine + 3 L-Arginine + 4 L-Phenylalanine + 7 L-Lysine + L-Tyrosine + 9 L-Threonine + 6 L-Cysteine + 7 L-Leucine + 3 L-Histidine + 7 L-Valine + 5 L-Proline + L-Isoleucine | cytoplasm | - | - | -
PAS_chr2-1_0656_folding_c: PAS_chr2-1_0656 folding into c | PAS_chr2-1_0656_peptide → PAS_chr2-1_0656_folding | cytoplasm | - | - | -
PAS_chr2-1_0656_misfold_c: PAS_chr2-1_0656 Misfolding | PAS_chr2-1_0656_folding → PAS_chr2-1_0656_misfolding | cytoplasm | - | - | -
PAS_chr2-1_0656_degradation_misfolding_c: PAS_chr2-1_0656 Misfolding | PAS_chr2-1_0656_misfolding → PAS_chr2-1_0656_subunit | cytoplasm | - | - | -
r_PAS_chr2-1_0656_subunit_degradation | 1249 H2O + 1249 ATP + PAS_chr2-1_0656_subunit → 1249 H+ + 1249 Phosphate + 39 L-Glutamine + 69 L-Glutamate + 1249 ADP + 13 L-Methionine + 77 L-Serine + 81 L-Alanine + 57 L-Aspartate + 46 Glycine + 49 L-Asparagine + 31 L-Arginine + 5 L-Tryptophan + 40 L-Phenylalanine + 61 L-Lysine + 30 L-Tyrosine + 67 L-Threonine + 10 L-Cysteine + 109 L-Leucine + 18 L-Histidine + 69 L-Valine + 32 L-Proline + 59 L-Isoleucine | cytoplasm | - | - | -
PAS_chr2-1_0658_folding_c: PAS_chr2-1_0658 folding into c | PAS_chr2-1_0658_peptide → PAS_chr2-1_0658_folding | cytoplasm | - | - | -
PAS_chr2-1_0658_misfold_c: PAS_chr2-1_0658 Misfolding | PAS_chr2-1_0658_folding → PAS_chr2-1_0658_misfolding | cytoplasm | - | - | -
PAS_chr2-1_0658_degradation_misfolding_c: PAS_chr2-1_0658 Misfolding | PAS_chr2-1_0658_misfolding → PAS_chr2-1_0658_subunit | cytoplasm | - | - | -
r_PAS_chr2-1_0658_subunit_degradation | 265 H2O + 265 ATP + PAS_chr2-1_0658_subunit → 265 H+ + 265 Phosphate + 8 L-Glutamine + 6 L-Glutamate + 265 ADP + 4 L-Methionine + 14 L-Serine + 8 L-Alanine + 5 L-Aspartate + 14 Glycine + 11 L-Asparagine + 27 L-Arginine + 5 L-Tryptophan + 6 L-Phenylalanine + 24 L-Lysine + 11 L-Tyrosine + 11 L-Threonine + L-Cysteine + 11 L-Leucine + 7 L-Histidine + 15 L-Valine + 7 L-Proline + 10 L-Isoleucine | cytoplasm | - | - | -
PAS_chr2-1_0728_folding_c: PAS_chr2-1_0728 folding into c | PAS_chr2-1_0728_peptide → PAS_chr2-1_0728_folding | cytoplasm | - | - | -
PAS_chr2-1_0728_misfold_c: PAS_chr2-1_0728 Misfolding | PAS_chr2-1_0728_folding → PAS_chr2-1_0728_misfolding | cytoplasm | - | - | -
PAS_chr2-1_0728_degradation_misfolding_c: PAS_chr2-1_0728 Misfolding | PAS_chr2-1_0728_misfolding → PAS_chr2-1_0728_subunit | cytoplasm | - | - | -
r_PAS_chr2-1_0728_subunit_degradation | 193 H2O + 193 ATP + PAS_chr2-1_0728_subunit → 193 H+ + 193 Phosphate + 5 L-Glutamine + 6 L-Glutamate + 193 ADP + 4 L-Methionine + 10 L-Serine + 12 L-Alanine + 3 L-Aspartate + 18 Glycine + 7 L-Asparagine + 14 L-Arginine + 2 L-Tryptophan + 4 L-Phenylalanine + 13 L-Lysine + 4 L-Tyrosine + 4 L-Threonine + 8 L-Leucine + 8 L-Histidine + 13 L-Valine + 7 L-Proline + 8 L-Isoleucine | cytoplasm | - | - | -
PAS_chr2-1_0779_folding_c: PAS_chr2-1_0779 folding into c | PAS_chr2-1_0779_peptide → PAS_chr2-1_0779_folding | cytoplasm | - | - | -
PAS_chr2-1_0779_misfold_c: PAS_chr2-1_0779 Misfolding | PAS_chr2-1_0779_folding → PAS_chr2-1_0779_misfolding | cytoplasm | - | - | -
PAS_chr2-1_0779_degradation_misfolding_c: PAS_chr2-1_0779 Misfolding | PAS_chr2-1_0779_misfolding → PAS_chr2-1_0779_subunit | cytoplasm | - | - | -
r_PAS_chr2-1_0779_subunit_degradation | 176 H2O + 176 ATP + PAS_chr2-1_0779_subunit → 176 H+ + 176 Phosphate + 6 L-Glutamine + 10 L-Glutamate + 176 ADP + 3 L-Methionine + 8 L-Serine + 9 L-Alanine + 6 L-Aspartate + 5 Glycine + 5 L-Asparagine + 16 L-Arginine + 3 L-Phenylalanine + 12 L-Lysine + 4 L-Tyrosine + 10 L-Threonine + 15 L-Leucine + 2 L-Histidine + 11 L-Valine + 6 L-Proline + 6 L-Isoleucine | cytoplasm | - | - | -
PAS_chr2-1_0783_folding_c: PAS_chr2-1_0783 folding into c | PAS_chr2-1_0783_peptide → PAS_chr2-1_0783_folding | cytoplasm | - | - | -
PAS_chr2-1_0783_misfold_c: PAS_chr2-1_0783 Misfolding | PAS_chr2-1_0783_folding → PAS_chr2-1_0783_misfolding | cytoplasm | - | - | -
PAS_chr2-1_0783_degradation_misfolding_c: PAS_chr2-1_0783 Misfolding | PAS_chr2-1_0783_misfolding → PAS_chr2-1_0783_subunit | cytoplasm | - | - | -
r_PAS_chr2-1_0783_subunit_degradation | 198 H2O + 198 ATP + PAS_chr2-1_0783_subunit → 198 H+ + 198 Phosphate + 7 L-Glutamine + 7 L-Glutamate + 198 ADP + 4 L-Methionine + 7 L-Serine + 9 L-Alanine + 8 L-Aspartate + 10 Glycine + 10 L-Asparagine + 17 L-Arginine + 2 L-Tryptophan + 3 L-Phenylalanine + 12 L-Lysine + 5 L-Tyrosine + 11 L-Threonine + L-Cysteine + 14 L-Leucine + 5 L-Histidine + 10 L-Valine + 2 L-Proline + 10 L-Isoleucine | cytoplasm | - | - | -
PAS_chr2-2_0054_folding_c: PAS_chr2-2_0054 folding into c | PAS_chr2-2_0054_peptide → PAS_chr2-2_0054_folding | cytoplasm | - | - | -
PAS_chr2-2_0054_misfold_c: PAS_chr2-2_0054 Misfolding | PAS_chr2-2_0054_folding → PAS_chr2-2_0054_misfolding | cytoplasm | - | - | -
PAS_chr2-2_0054_degradation_misfolding_c: PAS_chr2-2_0054 Misfolding | PAS_chr2-2_0054_misfolding → PAS_chr2-2_0054_subunit | cytoplasm | - | - | -
r_PAS_chr2-2_0054_subunit_degradation | 288 H2O + 288 ATP + PAS_chr2-2_0054_subunit → 288 H+ + 288 Phosphate + 9 L-Glutamine + 10 L-Glutamate + 288 ADP + 5 L-Methionine + 12 L-Serine + 18 L-Alanine + 12 L-Aspartate + 15 Glycine + 9 L-Asparagine + 23 L-Arginine + 2 L-Tryptophan + 7 L-Phenylalanine + 19 L-Lysine + 11 L-Tyrosine + 6 L-Threonine + 5 L-Cysteine + 16 L-Leucine + 5 L-Histidine + 11 L-Valine + 12 L-Proline + 16 L-Isoleucine | cytoplasm | - | - | -
PAS_chr2-2_0073_folding_c: PAS_chr2-2_0073 folding into c | PAS_chr2-2_0073_peptide → PAS_chr2-2_0073_folding | cytoplasm | - | - | -
PAS_chr2-2_0073_misfold_c: PAS_chr2-2_0073 Misfolding | PAS_chr2-2_0073_folding → PAS_chr2-2_0073_misfolding | cytoplasm | - | - | -
PAS_chr2-2_0073_degradation_misfolding_c: PAS_chr2-2_0073 Misfolding | PAS_chr2-2_0073_misfolding → PAS_chr2-2_0073_subunit | cytoplasm | - | - | -
r_PAS_chr2-2_0073_subunit_degradation | 266 H2O + 266 ATP + PAS_chr2-2_0073_subunit → 266 H+ + 266 Phosphate + 6 L-Glutamine + 10 L-Glutamate + 266 ADP + 5 L-Methionine + 16 L-Serine + 16 L-Alanine + 14 L-Aspartate + 17 Glycine + 13 L-Asparagine + 8 L-Arginine + L-Tryptophan + 13 L-Phenylalanine + 11 L-Lysine + 8 L-Tyrosine + 11 L-Threonine + 5 L-Cysteine + 18 L-Leucine + L-Histidine + 13 L-Valine + 7 L-Proline + 13 L-Isoleucine | cytoplasm | - | - | -
PAS_chr2-2_0106_folding_c: PAS_chr2-2_0106 folding into c | PAS_chr2-2_0106_peptide → PAS_chr2-2_0106_folding | cytoplasm | - | - | -
PAS_chr2-2_0106_misfold_c: PAS_chr2-2_0106 Misfolding | PAS_chr2-2_0106_folding → PAS_chr2-2_0106_misfolding | cytoplasm | - | - | -
PAS_chr2-2_0106_degradation_misfolding_c: PAS_chr2-2_0106 Misfolding | PAS_chr2-2_0106_misfolding → PAS_chr2-2_0106_subunit | cytoplasm | - | - | -
r_PAS_chr2-2_0106_subunit_degradation | 348 H2O + 348 ATP + PAS_chr2-2_0106_subunit → 348 H+ + 348 Phosphate + 6 L-Glutamine + 19 L-Glutamate + 348 ADP + 5 L-Methionine + 26 L-Serine + 12 L-Alanine + 18 L-Aspartate + 9 Glycine + 9 L-Asparagine + 12 L-Arginine + 9 L-Phenylalanine + 33 L-Lysine + 9 L-Tyrosine + 15 L-Threonine + L-Cysteine + 24 L-Leucine + 6 L-Histidine + 13 L-Valine + 17 L-Proline + 26 L-Isoleucine | cytoplasm | - | - | -
PAS_chr2-2_0109_folding_c: PAS_chr2-2_0109 folding into c | PAS_chr2-2_0109_peptide → PAS_chr2-2_0109_folding | cytoplasm | - | - | -
PAS_chr2-2_0109_misfold_c: PAS_chr2-2_0109 Misfolding | PAS_chr2-2_0109_folding → PAS_chr2-2_0109_misfolding | cytoplasm | - | - | -
PAS_chr2-2_0109_degradation_misfolding_c: PAS_chr2-2_0109 Misfolding | PAS_chr2-2_0109_misfolding → PAS_chr2-2_0109_subunit | cytoplasm | - | - | -
r_PAS_chr2-2_0109_subunit_degradation | 221 H2O + 221 ATP + PAS_chr2-2_0109_subunit → 221 H+ + 221 Phosphate + 9 L-Glutamine + 11 L-Glutamate + 221 ADP + 2 L-Methionine + 15 L-Serine + 19 L-Alanine + 8 L-Aspartate + 8 Glycine + 10 L-Asparagine + 15 L-Arginine + 2 L-Tryptophan + 6 L-Phenylalanine + 13 L-Lysine + 4 L-Tyrosine + 7 L-Threonine + L-Cysteine + 12 L-Leucine + 4 L-Histidine + 6 L-Valine + 8 L-Proline + 11 L-Isoleucine | cytoplasm | - | - | -
PAS_chr2-2_0229_folding_c: PAS_chr2-2_0229 folding into c | PAS_chr2-2_0229_peptide → PAS_chr2-2_0229_folding | cytoplasm | - | - | -
PAS_chr2-2_0229_misfold_c: PAS_chr2-2_0229 Misfolding | PAS_chr2-2_0229_folding → PAS_chr2-2_0229_misfolding | cytoplasm | - | - | -
PAS_chr2-2_0229_degradation_misfolding_c: PAS_chr2-2_0229 Misfolding | PAS_chr2-2_0229_misfolding → PAS_chr2-2_0229_subunit | cytoplasm | - | - | -
r_PAS_chr2-2_0229_subunit_degradation | 205 H2O + 205 ATP + PAS_chr2-2_0229_subunit → 205 H+ + 205 Phosphate + 3 L-Glutamine + 16 L-Glutamate + 205 ADP + 3 L-Methionine + 17 L-Serine + 6 L-Alanine + 9 L-Aspartate + 9 Glycine + 6 L-Asparagine + 2 L-Arginine + 8 L-Phenylalanine + 19 L-Lysine + 3 L-Tyrosine + 10 L-Threonine + 14 L-Leucine + 2 L-Histidine + 20 L-Valine + 6 L-Proline + 6 L-Isoleucine | cytoplasm | - | - | -
PAS_chr2-2_0247_folding_c: PAS_chr2-2_0247 folding into c | PAS_chr2-2_0247_peptide → PAS_chr2-2_0247_folding | cytoplasm | - | - | -
PAS_chr2-2_0247_misfold_c: PAS_chr2-2_0247 Misfolding | PAS_chr2-2_0247_folding → PAS_chr2-2_0247_misfolding | cytoplasm | - | - | -
PAS_chr2-2_0247_degradation_misfolding_c: PAS_chr2-2_0247 Misfolding | PAS_chr2-2_0247_misfolding → PAS_chr2-2_0247_subunit | cytoplasm | - | - | -
r_PAS_chr2-2_0247_subunit_degradation | 287 H2O + 287 ATP + PAS_chr2-2_0247_subunit → 287 H+ + 287 Phosphate + 8 L-Glutamine + 13 L-Glutamate + 287 ADP + 7 L-Methionine + 17 L-Serine + 3 L-Alanine + 21 L-Aspartate + 12 Glycine + 5 L-Asparagine + 12 L-Arginine + 3 L-Tryptophan + 13 L-Phenylalanine + 13 L-Lysine + 14 L-Tyrosine + 14 L-Threonine + 6 L-Cysteine + 20 L-Leucine + 5 L-Histidine + 6 L-Valine + 13 L-Proline + 17 L-Isoleucine | cytoplasm | - | - | -
PAS_chr2-2_0257_folding_c: PAS_chr2-2_0257 folding into c | PAS_chr2-2_0257_peptide → PAS_chr2-2_0257_folding | cytoplasm | - | - | -
PAS_chr2-2_0257_misfold_c: PAS_chr2-2_0257 Misfolding | PAS_chr2-2_0257_folding → PAS_chr2-2_0257_misfolding | cytoplasm | - | - | -
PAS_chr2-2_0257_degradation_misfolding_c: PAS_chr2-2_0257 Misfolding | PAS_chr2-2_0257_misfolding → PAS_chr2-2_0257_subunit | cytoplasm | - | - | -
r_PAS_chr2-2_0257_subunit_degradation | 153 H2O + 153 ATP + PAS_chr2-2_0257_subunit → 153 H+ + 153 Phosphate + 10 L-Glutamine + 5 L-Glutamate + 153 ADP + 5 L-Methionine + 7 L-Serine + 6 L-Alanine + 7 L-Aspartate + 4 Glycine + 5 L-Asparagine + 8 L-Arginine + L-Tryptophan + L-Phenylalanine + 13 L-Lysine + 2 L-Tyrosine + 11 L-Threonine + 6 L-Leucine + 2 L-Histidine + 9 L-Valine + 5 L-Proline + 12 L-Isoleucine | cytoplasm | - | - | -
PAS_chr2-2_0326_folding_c: PAS_chr2-2_0326 folding into c | PAS_chr2-2_0326_peptide → PAS_chr2-2_0326_folding | cytoplasm | - | - | -
PAS_chr2-2_0326_misfold_c: PAS_chr2-2_0326 Misfolding | PAS_chr2-2_0326_folding → PAS_chr2-2_0326_misfolding | cytoplasm | - | - | -
PAS_chr2-2_0326_degradation_misfolding_c: PAS_chr2-2_0326 Misfolding | PAS_chr2-2_0326_misfolding → PAS_chr2-2_0326_subunit | cytoplasm | - | - | -